Automatically generated from KEGG database (eljungqvist/eciGEL): Fatty acid degradation, Synthesis and degradation of ketone bodies, Valine, leucine and isoleucine degradation, Lysine degradation, Benzoate degradation, Tryptophan metabolism, Pyruvate metabolism, Glyoxylate and dicarboxylate metabolism, Propanoate metabolism, Butanoate metabolism, Carbon fixation pathways in prokaryotes, Terpenoid backbone biosynthesis
Organism: an organism or community that the file does not name
8 reactions and 4 genes.

- 2 Acetyl-CoA + 2.70145 prot_AKU26654.1 -> CoA + Acetoacetyl-CoA in the cytosol. acetyl-CoA:acetyl-CoA C-acetyltransferase (EC 2.3.1.9, 2.3.1.16), encoded by IB49_09535. Included by getKEGGModelForOrganism (using HMMs)
- CoA + Acetoacetyl-CoA + 0.00104218 prot_AKU26654.1 -> 2 Acetyl-CoA in the cytosol. acetyl-CoA:acetyl-CoA C-acetyltransferase (reversible) (EC 2.3.1.9, 2.3.1.16), encoded by IB49_09535. Included by getKEGGModelForOrganism (using HMMs)
- 2 Acetyl-CoA + 3.8871 prot_AKU25442.1 -> CoA + Acetoacetyl-CoA in the cytosol. acetyl-CoA:acetyl-CoA C-acetyltransferase (EC 2.3.1.9, 2.3.1.16), encoded by IB49_01860. Included by getKEGGModelForOrganism (using HMMs)
- CoA + Acetoacetyl-CoA + 12.41 prot_AKU25442.1 -> 2 Acetyl-CoA in the cytosol. acetyl-CoA:acetyl-CoA C-acetyltransferase (reversible) (EC 2.3.1.9, 2.3.1.16), encoded by IB49_01860. Included by getKEGGModelForOrganism (using HMMs)
- 2 Acetyl-CoA + 122.688 prot_AKU26268.1 -> CoA + Acetoacetyl-CoA in the cytosol. acetyl-CoA:acetyl-CoA C-acetyltransferase (EC 2.3.1.9, 2.3.1.16), encoded by IB49_07135. Included by getKEGGModelForOrganism (using HMMs)
- CoA + Acetoacetyl-CoA + 0.102032 prot_AKU26268.1 -> 2 Acetyl-CoA in the cytosol. acetyl-CoA:acetyl-CoA C-acetyltransferase (reversible) (EC 2.3.1.9, 2.3.1.16), encoded by IB49_07135. Included by getKEGGModelForOrganism (using HMMs)
- 2 Acetyl-CoA + 9.72945 prot_AKU26062.1 -> CoA + Acetoacetyl-CoA in the cytosol. acetyl-CoA:acetyl-CoA C-acetyltransferase (EC 2.3.1.9, 2.3.1.16), encoded by IB49_05740. Included by getKEGGModelForOrganism (using HMMs)
- CoA + Acetoacetyl-CoA + 0.532504 prot_AKU26062.1 -> 2 Acetyl-CoA in the cytosol. acetyl-CoA:acetyl-CoA C-acetyltransferase (reversible) (EC 2.3.1.9, 2.3.1.16), encoded by IB49_05740. Included by getKEGGModelForOrganism (using HMMs)